# Microbial metabolism in diverse environments - Thermococcus camini
KEGG pathway tcq01120
Organism: Thermococcus camini (Prokaryotes > Archaea > Methanobacteriota > Thermococcus)
Projected from a reference pathway through KEGG orthologs, so not all of it need apply to this organism.
Class: Pathway map

## Pentose phosphate pathway, archaea, fructose-6P => ribose-5P (module M00580, complete in this genome)
1. D-Fructose 6-phosphate <=> D-arabino-Hex-3-ulose 6-phosphate. D-arabino-Hex-3-ulose 6-phosphate <=> D-Fructose 6-phosphate (R05339, EC 5.3.1.27). Catalysed by 3-hexulose-6-phosphate synthase / 6-phospho-3-hexuloisomerase: TIRI35C_0698.
2. D-arabino-Hex-3-ulose 6-phosphate <=> D-Ribulose 5-phosphate. D-Ribulose 5-phosphate + Formaldehyde <=> D-arabino-Hex-3-ulose 6-phosphate (R05338, EC 4.1.2.43). Catalysed by 3-hexulose-6-phosphate synthase / 6-phospho-3-hexuloisomerase: TIRI35C_0698.
3. D-Ribulose 5-phosphate <=> D-Ribose 5-phosphate. D-Ribose 5-phosphate <=> D-Ribulose 5-phosphate (R01056, EC 5.3.1.6). Catalysed by ribose 5-phosphate isomerase A: rpiA (TIRI35C_0537).

## Assimilatory sulfate reduction, sulfate => H2S (module M00176, partly present)
1. Sulfate <=> Adenylyl sulfate. ATP + Sulfate <=> Diphosphate + Adenylyl sulfate (R00529, EC 2.7.7.4). Catalysed by sulfate adenylyltransferase: sat (TIRI35C_0020).
2. Adenylyl sulfate <=> 3'-Phosphoadenylyl sulfate. ATP + Adenylyl sulfate <=> ADP + 3'-Phosphoadenylyl sulfate (R00509, EC 2.7.1.25). Catalysed by adenylylsulfate kinase: cysC (TIRI35C_0017).
3. 3'-Phosphoadenylyl sulfate <=> Sulfite. Thioredoxin + 3'-Phosphoadenylyl sulfate <=> Thioredoxin disulfide + Sulfite + Adenosine 3',5'-bisphosphate (R02021, EC 1.8.4.8). Catalysed by phosphoadenosine phosphosulfate reductase: TIRI35C_1407.
4. Sulfite <=> Hydrogen sulfide. Reaction R00858 or R00859. No gene is listed for this step.

## Further reactions
  (S)-Methylmalonyl-CoA <=> (R)-Methylmalonyl-CoA. (R)-Methylmalonyl-CoA <=> (S)-Methylmalonyl-CoA (R02765, EC 5.1.99.1). Catalysed by methylmalonyl-CoA/ethylmalonyl-CoA epimerase: TIRI35C_1536.
  (R)-Methylmalonyl-CoA <=> Succinyl-CoA (R00833, EC 5.4.99.2). Catalysed by methylmalonyl-CoA mutase, N-terminal domain: TIRI35C_1578; methylmalonyl-CoA mutase, C-terminal domain: TIRI35C_1538.
  Acetoacetyl-CoA <=> Acetyl-CoA. 2 Acetyl-CoA <=> CoA + Acetoacetyl-CoA (R00238, EC 2.3.1.9). Catalysed by acetyl-CoA C-acetyltransferase: TIRI35C_1773.
  Acetyl-CoA <=> Pyruvate. 2 Reduced ferredoxin + Acetyl-CoA + CO2 + 2 H+ <=> 2 Oxidized ferredoxin + Pyruvate + CoA (R01196, EC 1.2.7.1, 1.2.7.11). Catalysed by pyruvate ferredoxin oxidoreductase alpha subunit: porA (TIRI35C_1964); pyruvate ferredoxin oxidoreductase beta subunit: porB (TIRI35C_1965); pyruvate ferredoxin oxidoreductase delta subunit: porD (TIRI35C_1963); 2-oxoglutarate/2-oxoacid ferredoxin oxidoreductase subunit alpha: korA (TIRI35C_0964), korA (TIRI35C_0969), TIRI35C_1287; 2-oxoglutarate/2-oxoacid ferredoxin oxidoreductase subunit beta: korB (TIRI35C_0963), korB (TIRI35C_0968), TIRI35C_1288; 2-oxoisovalerate/pyruvate ferredoxin oxidoreductase gamma subunit: porG (TIRI35C_1959).
  Pyruvate <=> Phosphoenolpyruvate. ATP + Pyruvate + H2O <=> AMP + Phosphoenolpyruvate + Orthophosphate (R00199, EC 2.7.9.2). Catalysed by pyruvate, water dikinase: ppsA (TIRI35C_0545).
  Phosphoenolpyruvate <=> Oxaloacetate. Orthophosphate + Oxaloacetate <=> H2O + Phosphoenolpyruvate + CO2 (R00345, EC 4.1.1.31). Catalysed by phosphoenolpyruvate carboxylase: ppcA (TIRI35C_1437).
  Pyruvate <=> Oxaloacetate. ATP + Pyruvate + HCO3- <=> ADP + Orthophosphate + Oxaloacetate (R00344, EC 6.4.1.1). Catalysed by pyruvate carboxylase subunit B: pycB (TIRI35C_1330).
  Succinyl-CoA <=> 2-Oxoglutarate. 2 Reduced ferredoxin + Succinyl-CoA + CO2 + 2 H+ <=> 2 Oxidized ferredoxin + 2-Oxoglutarate + CoA (R01197, EC 1.2.7.11, 1.2.7.3). Catalysed by 2-oxoglutarate/2-oxoacid ferredoxin oxidoreductase subunit alpha: korA, TIRI35C_1287; 2-oxoglutarate/2-oxoacid ferredoxin oxidoreductase subunit beta: korB, TIRI35C_1288; 2-oxoglutarate ferredoxin oxidoreductase subunit delta: TIRI35C_0970; 2-oxoglutarate ferredoxin oxidoreductase subunit gamma: korC (TIRI35C_0962), korC (TIRI35C_0965).
  (2S)-Ethylmalonyl-CoA <=> (2R)-Ethylmalonyl-CoA (R09979, EC 5.1.99.1). Catalysed by methylmalonyl-CoA/ethylmalonyl-CoA epimerase: TIRI35C_1536.
  2-Oxoglutarate <=> L-Glutamate. L-Glutamate + NADP+ + H2O <=> 2-Oxoglutarate + Ammonia + NADPH + H+ (R00248, EC 1.4.1.13, 1.4.1.3). Catalysed by glutamate dehydrogenase (NAD(P)+): gdhA (TIRI35C_0530); glutamate synthase (NADPH) small chain: sudA (TIRI35C_1724), sudA (TIRI35C_1836).
  CO2 + D-Ribulose 1,5-bisphosphate <=> 3-Phospho-D-glycerate. D-Ribulose 1,5-bisphosphate + CO2 + H2O <=> 2 3-Phospho-D-glycerate (R00024, EC 4.1.1.39). Catalysed by ribulose-bisphosphate carboxylase large chain: rbcL (TIRI35C_1664).
  3-Phospho-D-glycerate <=> 3-Phospho-D-glyceroyl phosphate. ATP + 3-Phospho-D-glycerate <=> ADP + 3-Phospho-D-glyceroyl phosphate (R01512, EC 2.7.2.3). Catalysed by phosphoglycerate kinase: pgk (TIRI35C_1458).
  3-Phospho-D-glyceroyl phosphate <=> D-Glyceraldehyde 3-phosphate. D-Glyceraldehyde 3-phosphate + Orthophosphate + NAD+ <=> 3-Phospho-D-glyceroyl phosphate + NADH + H+ (R01061, EC 1.2.1.59). Catalysed by glyceraldehyde-3-phosphate dehydrogenase (NAD(P)+) (phosphorylating): gap (TIRI35C_1030).
  3-Phospho-D-glyceroyl phosphate <=> D-Glyceraldehyde 3-phosphate. D-Glyceraldehyde 3-phosphate + Orthophosphate + NADP+ <=> 3-Phospho-D-glyceroyl phosphate + NADPH + H+ (R01063, EC 1.2.1.59). Catalysed by glyceraldehyde-3-phosphate dehydrogenase (NAD(P)+) (phosphorylating): gap.
  D-Glyceraldehyde 3-phosphate <=> Glycerone phosphate (R01015, EC 5.3.1.1). Catalysed by triosephosphate isomerase (TIM): tpiA (TIRI35C_2146).
  D-Glyceraldehyde 3-phosphate + Glycerone phosphate <=> D-Fructose 1,6-bisphosphate. D-Fructose 1,6-bisphosphate <=> Glycerone phosphate + D-Glyceraldehyde 3-phosphate (R01068, EC 4.1.2.13). Catalysed by fructose 1,6-bisphosphate aldolase/phosphatase: fbp (TIRI35C_2007); fructose-bisphosphate aldolase, class I: fba (TIRI35C_1329).
  D-Fructose 1,6-bisphosphate <=> D-Fructose 6-phosphate. D-Fructose 1,6-bisphosphate + H2O <=> D-Fructose 6-phosphate + Orthophosphate (R00762, EC 3.1.3.11). Catalysed by fructose 1,6-bisphosphate aldolase/phosphatase: fbp.
  D-Erythrose 4-phosphate + Glycerone phosphate <=> Sedoheptulose 1,7-bisphosphate. Sedoheptulose 1,7-bisphosphate <=> Glycerone phosphate + D-Erythrose 4-phosphate (R01829, EC 4.1.2.13). Catalysed by fructose-bisphosphate aldolase, class I: fba.
  Glycine <=> L-Serine. 5,10-Methylenetetrahydrofolate + Glycine + H2O <=> Tetrahydrofolate + L-Serine (R00945, EC 2.1.2.1). Catalysed by glycine hydroxymethyltransferase: glyA (TIRI35C_1230).
  Hydroxypyruvate <=> D-Glycerate. D-Glycerate + NAD+ <=> Hydroxypyruvate + NADH + H+ (R01388, EC 1.1.1.26). Catalysed by glyoxylate reductase: gyaR (TIRI35C_0948), gyaR (TIRI35C_1394).
  D-Glycerate <=> 2-Phospho-D-glycerate. D-Glycerate + ATP <=> 2-Phospho-D-glycerate + ADP (R08572, EC 2.7.1.165). Catalysed by glycerate 2-kinase: gck (TIRI35C_1658).
  2-Phospho-D-glycerate <=> Phosphoenolpyruvate. 2-Phospho-D-glycerate <=> Phosphoenolpyruvate + H2O (R00658, EC 4.2.1.11). Catalysed by enolase 1/2/3: TIRI35C_0474, eno (TIRI35C_2119).
  D-Fructose 6-phosphate <=> alpha-D-Glucose 6-phosphate. alpha-D-Glucose 6-phosphate <=> D-Fructose 6-phosphate (R13199, EC 5.3.1.9). Catalysed by glucose-6-phosphate isomerase, archaeal: pgiA (TIRI35C_0587).
  alpha-D-Glucose 6-phosphate <=> beta-D-Glucose 6-phosphate (R02739, EC 5.3.1.9). Catalysed by glucose-6-phosphate isomerase, archaeal: pgiA.
  Coenzyme M 7-mercaptoheptanoylthreonine-phosphate heterodisulfide <=> Coenzyme B + Coenzyme M. Coenzyme B + Coenzyme M + 2 Reduced ferredoxin + 2 CO2 + 2 H+ <=> Coenzyme M 7-mercaptoheptanoylthreonine-phosphate heterodisulfide + 2 Oxidized ferredoxin + 2 Formate (R11944, EC 1.8.98.6). Catalysed by formate dehydrogenase (coenzyme F420) alpha subunit: fdhA (TIRI35C_0225).
  Maleic acid <=> Fumarate (R01087, EC 5.2.1.1). Catalysed by maleate isomerase: TIRI35C_1486.
  D-Glyceraldehyde <=> D-Glycerate. D-Glyceraldehyde + H2O + Oxidized ferredoxin <=> D-Glycerate + H+ + Reduced ferredoxin (R08571, EC 1.2.7.5). Catalysed by aldehyde:ferredoxin oxidoreductase: aor (TIRI35C_0574), TIRI35C_0815, TIRI35C_1160.
  Acetate <=> Acetyl-CoA. ATP + Acetate + CoA <=> ADP + Acetyl-CoA + Orthophosphate (R00229, EC 6.2.1.13). Catalysed by acetate---CoA ligase (ADP-forming) subunit alpha: acdAI (TIRI35C_1562), acdAII (TIRI35C_1749), acdAI (TIRI35C_2174); acetate---CoA ligase (ADP-forming) subunit beta: acdBI (TIRI35C_0687).
  Glycolate <=> Glyoxylate. Glycolate + NAD+ <=> Glyoxylate + NADH + H+ (R00717, EC 1.1.1.26). Catalysed by glyoxylate reductase: gyaR.
  Pyruvate <=> Phosphoenolpyruvate. ATP + Pyruvate <=> ADP + Phosphoenolpyruvate (R00200, EC 2.7.1.40). Catalysed by pyruvate kinase: pki (TIRI35C_1199).
  Oxaloacetate <=> Phosphoenolpyruvate. GTP + Oxaloacetate <=> GDP + Phosphoenolpyruvate + CO2 (R00431, EC 4.1.1.32). Catalysed by phosphoenolpyruvate carboxykinase (GTP): pckG (TIRI35C_0650).
  Oxaloacetate <=> Phosphoenolpyruvate. ITP + Oxaloacetate <=> IDP + Phosphoenolpyruvate + CO2 (R00726, EC 4.1.1.32). Catalysed by phosphoenolpyruvate carboxykinase (GTP): pckG.
  L-Glutamate <=> L-Glutamine. 2 L-Glutamate + NADP+ <=> L-Glutamine + 2-Oxoglutarate + NADPH + H+ (R00114, EC 1.4.1.13). Catalysed by glutamate synthase (NADPH) small chain: sudA.
  L-Glutamate <=> 2-Oxoglutarate. L-Glutamate + NAD+ + H2O <=> 2-Oxoglutarate + Ammonia + NADH + H+ (R00243, EC 1.4.1.3). Catalysed by glutamate dehydrogenase (NAD(P)+): gdhA.
  4-Aminobutanoate <=> Succinate semialdehyde. 4-Aminobutanoate + 2-Oxoglutarate <=> Succinate semialdehyde + L-Glutamate (R01648, EC 2.6.1.19). Catalysed by 4-aminobutyrate aminotransferase: TIRI35C_0852, TIRI35C_2108.
  L-Glutamate <=> L-Glutamyl-tRNA(Glu). tRNA(Glu) + L-Glutamate + ATP <=> L-Glutamyl-tRNA(Glu) + Diphosphate + AMP (R05578, EC 6.1.1.17). Catalysed by glutamyl-tRNA synthetase: gltX (TIRI35C_0653).
  3-Phospho-D-glycerate <=> 3-Phosphonooxypyruvate. 3-Phospho-D-glycerate + NAD+ <=> 3-Phosphonooxypyruvate + NADH + H+ (R01513, EC 1.1.1.95). Catalysed by D-3-phosphoglycerate dehydrogenase / 2-oxoglutarate reductase: TIRI35C_1947.
  D-Glyceraldehyde 3-phosphate <=> 3-Phospho-D-glycerate. D-Glyceraldehyde 3-phosphate + H2O + 2 Oxidized ferredoxin <=> 3-Phospho-D-glycerate + 2 H+ + 2 Reduced ferredoxin (R07159, EC 1.2.7.6). Catalysed by glyceraldehyde-3-phosphate dehydrogenase (ferredoxin): gor (TIRI35C_2006).
  D-Fructose 6-phosphate <=> D-Fructose 1,6-bisphosphate. ADP + D-Fructose 6-phosphate <=> AMP + D-Fructose 1,6-bisphosphate (R05805, EC 2.7.1.146). Catalysed by ADP-dependent phosphofructokinase/glucokinase: glkA (TIRI35C_0588), pfkC (TIRI35C_1487).
  D-Ribose 5-phosphate <=> 5-Phospho-alpha-D-ribose 1-diphosphate. ATP + D-Ribose 5-phosphate <=> AMP + 5-Phospho-alpha-D-ribose 1-diphosphate (R01049, EC 2.7.6.1). Catalysed by ribose-phosphate pyrophosphokinase: prs (TIRI35C_1866).
  Glutaconyl-1-CoA <=> Crotonoyl-CoA. Glutaconyl-1-CoA <=> Crotonoyl-CoA + CO2 (R03028, EC 1.3.8.6, 7.2.4.5). Catalysed by carboxybiotin decarboxylase: gcdB (TIRI35C_0384); glutaconyl-CoA/methylmalonyl-CoA decarboxylase subunit gamma: gcdC (TIRI35C_0385); glutaconyl-CoA/methylmalonyl-CoA decarboxylase subunit delta: TIRI35C_0386.
  L-Serine <=> 5,10-Methylenetetrahydromethanopterin. L-Serine + 5,6,7,8-Tetrahydromethanopterin <=> 5,10-Methylenetetrahydromethanopterin + Glycine + H2O (R09099, EC 2.1.2.1). Catalysed by glycine hydroxymethyltransferase: glyA.
  2-Phospho-D-glycerate <=> 3-Phospho-D-glycerate (R01518, EC 5.4.2.12). Catalysed by 2,3-bisphosphoglycerate-independent phosphoglycerate mutase: apgM (TIRI35C_0813).
  alpha-D-Glucose 6-phosphate <=> beta-D-Fructose 6-phosphate (R02740, EC 5.3.1.9). Catalysed by glucose-6-phosphate isomerase, archaeal: pgiA.
  4-Hydroxybenzoate <=> Phenol. 4-Hydroxybenzoate <=> Phenol + CO2 (R01238, EC 4.1.1.61). Catalysed by flavin prenyltransferase: ubiX (TIRI35C_1057).
  Formate <=> CO2. Formate + Coenzyme F420 <=> CO2 + Reduced coenzyme F420 (R10797, EC 1.17.98.3). Catalysed by formate dehydrogenase (coenzyme F420) alpha subunit: fdhA.
  L-Aspartate 4-semialdehyde <=> (2S,4S)-4-Hydroxy-2,3,4,5-tetrahydrodipicolinate. L-Aspartate 4-semialdehyde + Pyruvate <=> (2S,4S)-4-Hydroxy-2,3,4,5-tetrahydrodipicolinate + H2O (R10147, EC 4.3.3.7). Catalysed by 4-hydroxy-tetrahydrodipicolinate synthase: dapAL (TIRI35C_0881).
  Ammonia <=> L-Glutamine. ATP + L-Glutamate + Ammonia <=> ADP + Orthophosphate + L-Glutamine (R00253, EC 6.3.1.2). Catalysed by glutamine synthetase: glnA (TIRI35C_0099).
  Polysulfide <=> Polysulfide + Hydrogen sulfide. Hydrogen + Polysulfide(n) <=> Hydrogen sulfide + Polysulfide(n-1) (R10390, EC 1.12.98.4). Catalysed by sulfhydrogenase subunit alpha: shyA (TIRI35C_0406), hydA (TIRI35C_0918); sulfhydrogenase subunit delta: shyD (TIRI35C_0407), hydD (TIRI35C_0919); sulfhydrogenase subunit gamma (sulfur reductase): shyC (TIRI35C_0408), hydG (TIRI35C_0920); sulfhydrogenase subunit beta (sulfur reductase): shyB (TIRI35C_0409), hydB (TIRI35C_0921).
  Hydrogen sulfide <=> Sulfur. Hydrogen sulfide + NAD+ <=> Sulfur + NADH + H+ (R10419, EC 1.8.1.18). Catalysed by CoA-dependent NAD(P)H sulfur oxidoreductase: TIRI35C_0553.
  Hydrogen sulfide <=> Sulfur. Hydrogen sulfide + NADP+ <=> Sulfur + NADPH + H+ (R10438, EC 1.8.1.18). Catalysed by CoA-dependent NAD(P)H sulfur oxidoreductase: TIRI35C_0553.
  Carbamoyl phosphate <=> Ammonia + CO2. ATP + Ammonia + HCO3- <=> ADP + Carbamoyl phosphate + H2O (R00150, EC 2.7.2.2). Catalysed by carbamate kinase: cpkA (TIRI35C_2003).
  D-Glucose 1-phosphate <=> UDP-glucose. UTP + D-Glucose 1-phosphate <=> Diphosphate + UDP-glucose (R00289, EC 2.7.7.9). Catalysed by UTP--glucose-1-phosphate uridylyltransferase: TIRI35C_0186.
  UDP-glucose <=> UDP-glucuronate. UDP-glucose + H2O + 2 NAD+ <=> UDP-glucuronate + 2 NADH + 2 H+ (R00286, EC 1.1.1.22). Catalysed by UDPglucose 6-dehydrogenase: aglM (TIRI35C_0187).
  O-Phospho-L-serine <=> L-Serine. O-Phospho-L-serine + H2O <=> L-Serine + Orthophosphate (R00582, EC 3.1.3.3). Catalysed by phosphoserine phosphatase: TIRI35C_1634.
  D-Fructose 1-phosphate <=> Glycerone phosphate. D-Fructose 1-phosphate <=> Glycerone phosphate + D-Glyceraldehyde (R02568, EC 4.1.2.13). Catalysed by fructose 1,6-bisphosphate aldolase/phosphatase: fbp; fructose-bisphosphate aldolase, class I: fba.
  beta-D-Glucose <=> beta-D-Glucose 6-phosphate. beta-D-Glucose + ADP <=> beta-D-Glucose 6-phosphate + AMP (R09086, EC 2.7.1.147). Catalysed by ADP-dependent phosphofructokinase/glucokinase: glkA, pfkC.
  alpha-D-Glucose <=> alpha-D-Glucose 6-phosphate. alpha-D-Glucose + ADP <=> alpha-D-Glucose 6-phosphate + AMP (R09085, EC 2.7.1.147). Catalysed by ADP-dependent phosphofructokinase/glucokinase: glkA, pfkC.
  D-Glucose 1-phosphate <=> alpha-D-Glucose 6-phosphate (R00959, EC 5.4.2.2). Catalysed by phosphomannomutase / phosphoglucomutase: TIRI35C_0591.
  Benzoyl phosphate <=> Benzoate. Benzoyl phosphate + H2O <=> Benzoate + Orthophosphate (R01421, EC 3.6.1.7). Catalysed by acylphosphatase: acyP (TIRI35C_1978).
  O-Phospho-L-homoserine <=> L-Threonine. O-Phospho-L-homoserine + H2O <=> L-Threonine + Orthophosphate (R01466, EC 4.2.3.1). Catalysed by threonine synthase: TIRI35C_0492, thrC (TIRI35C_0535), TIRI35C_1893.
  L-Homoserine <=> L-Aspartate 4-semialdehyde. L-Homoserine + NAD+ <=> L-Aspartate 4-semialdehyde + NADH + H+ (R01773, EC 1.1.1.3). Catalysed by homoserine dehydrogenase: TIRI35C_0382.
  L-Homoserine <=> L-Aspartate 4-semialdehyde. L-Homoserine + NADP+ <=> L-Aspartate 4-semialdehyde + NADPH + H+ (R01775, EC 1.1.1.3). Catalysed by homoserine dehydrogenase: TIRI35C_0382.
  N-Succinyl-LL-2,6-diaminoheptanedioate <=> LL-2,6-Diaminoheptanedioate. N-Succinyl-LL-2,6-diaminoheptanedioate + H2O <=> Succinate + LL-2,6-Diaminoheptanedioate (R02734, EC 3.5.1.18). Catalysed by succinyl-diaminopimelate desuccinylase: TIRI35C_0114.
  L-Fuculose 1-phosphate <=> (S)-Lactaldehyde + Glycerone phosphate. L-Fuculose 1-phosphate <=> Glycerone phosphate + (S)-Lactaldehyde (R02262, EC 4.1.2.17). Catalysed by L-fuculose-phosphate aldolase: TIRI35C_2028.
  O-Phospho-L-serine <=> 3-Phosphonooxypyruvate. O-Phospho-L-serine + 2-Oxoglutarate <=> 3-Phosphonooxypyruvate + L-Glutamate (R04173, EC 2.6.1.52). Catalysed by phosphoserine transaminase: TIRI35C_0417.
  2,4-Diamino-6-nitrotoluene <=> 2,4-Diamino-6-hydroxylaminotoluene (R08034, EC 1.2.7.1). Catalysed by pyruvate ferredoxin oxidoreductase alpha subunit: porA; pyruvate ferredoxin oxidoreductase beta subunit: porB; pyruvate ferredoxin oxidoreductase delta subunit: porD; 2-oxoisovalerate/pyruvate ferredoxin oxidoreductase gamma subunit: porG.

## Modules complete in this genome
  Pentose phosphate pathway, archaea, fructose-6P => ribose-5P (M00580)
  Sulfur reduction, sulfur => sulfide (M00986)
